Pathway: Biotin metabolism - Enterobacter hormaechei subsp. xiangfangensis
KEGG pathway exf00780
Organism: Enterobacter hormaechei subsp. xiangfangensis (Prokaryotes > Bacteria > Enterobacteria > Enterobacter)
The steps and any description are KEGG's general ones. This genome's genes are matched to them by orthology.
Class: Metabolism > Metabolism of cofactors and vitamins

Biotin (vitamin H or vitamin B7) is the essential cofactor of biotin-dependent carboxylases, such as pyruvate carboxylase and acetyl-CoA carboxylase. Mammals cannot synthesize biotin, while in bacteria, fungi, and plants it is synthesized from pimelate thioester through different pathways. In E. coli and many organisms, pimelate thioester is derived from malonyl-ACP. The pathway starts with the methylation to malonyl-ACP methyl ester, followed by the fatty acid chain elongation cycle to form pimeloyl-ACP methyl ester, which is then demethylated to form pimeloyl-ACP. Pimeloyl-ACP is converted to biotin through the final four steps in the biotin bicyclic ring assembly, which are conserved among biotin-producing organisms. In B. subtilis, biotin is derived from pimeloyl-ACP formed by oxidative cleavage of long-chain acyl-ACPs. Some bacteria synthesize biotin from pimeloyl-CoA derived from pimelate. Biotin is covalently attached to biotin-dependent carboxylase by biotin protein ligase, also known as holocarboxylase synthase in mammals, to form an active holocarboxylase. After degradation of the biotinylated carboxylase into biocytin, it is further degraded by biotinidase to release free biotin, which is recycled in holocarboxylase synthesis. Biotin is catabolized by beta-oxidation of the valeric acid side chain or oxidation of sulfur in the heterocyclic ring.

Pimeloyl-ACP biosynthesis, BioC-BioH pathway, malonyl-ACP => pimeloyl-ACP (module M00572, complete in this genome):
Step 1: Malonyl-[acyl-carrier protein] => Malonyl-[acp] methyl ester. S-Adenosyl-L-methionine + Malonyl-[acyl-carrier protein] <=> S-Adenosyl-L-homocysteine + Malonyl-[acp] methyl ester (R09543, EC 2.1.1.197). Catalysed by malonyl-CoA O-methyltransferase: BFV63_06655.
Step 2: Malonyl-[acp] methyl ester => 3-Ketoglutaryl-[acp] methyl ester. Malonyl-[acp] methyl ester + Malonyl-[acyl-carrier protein] <=> 3-Ketoglutaryl-[acp] methyl ester + CO2 + Acyl-carrier protein (R10115, EC 2.3.1.179, 2.3.1.41). Catalysed by 3-oxoacyl-[acyl-carrier-protein] synthase I: BFV63_15375, BFV63_20870; 3-oxoacyl-[acyl-carrier-protein] synthase II: BFV63_08210, BFV63_20885.
Step 3: 3-Ketoglutaryl-[acp] methyl ester => 3-Hydroxyglutaryl-[acp] methyl ester. 3-Ketoglutaryl-[acp] methyl ester + NADPH + H+ <=> 3-Hydroxyglutaryl-[acp] methyl ester + NADP+ (R10116, EC 1.1.1.100). Catalysed by 3-oxoacyl-[acyl-carrier protein] reductase: BFV63_04320, BFV63_05845, fabG (BFV63_08200), BFV63_20880.
Step 4: 3-Hydroxyglutaryl-[acp] methyl ester => Enoylglutaryl-[acp] methyl ester. 3-Hydroxyglutaryl-[acp] methyl ester <=> Enoylglutaryl-[acp] methyl ester + H2O (R10117, EC 4.2.1.59). Catalysed by 3-hydroxyacyl-[acyl-carrier-protein] dehydratase: BFV63_04085.
Step 5: Enoylglutaryl-[acp] methyl ester => Glutaryl-[acp] methyl ester. Enoylglutaryl-[acp] methyl ester + NADPH + H+ <=> Glutaryl-[acp] methyl ester + NADP+ (R10118, EC 1.3.1.10). Catalysed by enoyl-[acyl-carrier protein] reductase I: BFV63_12130.
Step 6: Glutaryl-[acp] methyl ester => 3-Ketopimeloyl-[acp] methyl ester. Glutaryl-[acp] methyl ester + Malonyl-[acyl-carrier protein] <=> 3-Ketopimeloyl-[acp] methyl ester + CO2 + Acyl-carrier protein (R10119, EC 2.3.1.179, 2.3.1.41). Catalysed by 3-oxoacyl-[acyl-carrier-protein] synthase I: BFV63_15375, BFV63_20870; 3-oxoacyl-[acyl-carrier-protein] synthase II: BFV63_08210, BFV63_20885.
Step 7: 3-Ketopimeloyl-[acp] methyl ester => 3-Hydroxypimeloyl-[acp] methyl ester. 3-Ketopimeloyl-[acp] methyl ester + NADPH + H+ <=> 3-Hydroxypimeloyl-[acp] methyl ester + NADP+ (R10120, EC 1.1.1.100). Catalysed by 3-oxoacyl-[acyl-carrier protein] reductase: BFV63_04320, BFV63_05845, fabG, BFV63_20880.
Step 8: 3-Hydroxypimeloyl-[acp] methyl ester => Enoylpimeloyl-[acp] methyl ester. 3-Hydroxypimeloyl-[acp] methyl ester <=> Enoylpimeloyl-[acp] methyl ester + H2O (R10121, EC 4.2.1.59). Catalysed by 3-hydroxyacyl-[acyl-carrier-protein] dehydratase: BFV63_04085.
Step 9: Enoylpimeloyl-[acp] methyl ester => Pimeloyl-[acyl-carrier protein] methyl ester. Enoylpimeloyl-[acp] methyl ester + NADPH + H+ <=> Pimeloyl-[acyl-carrier protein] methyl ester + NADP+ (R10122, EC 1.3.1.10). Catalysed by enoyl-[acyl-carrier protein] reductase I: BFV63_12130.
Step 10: Pimeloyl-[acyl-carrier protein] methyl ester => Pimeloyl-[acyl-carrier protein]. Pimeloyl-[acyl-carrier protein] methyl ester + H2O <=> Pimeloyl-[acyl-carrier protein] + Methanol (R09725, EC 3.1.1.85). Catalysed by pimeloyl-[acyl-carrier protein] methyl ester esterase: BFV63_20515.

Biotin biosynthesis, pimeloyl-ACP/CoA => biotin (module M00123, complete in this genome):
Step 1: Pimeloyl-[acyl-carrier protein] => 8-Amino-7-oxononanoate. Pimeloyl-[acyl-carrier protein] + L-Alanine <=> 8-Amino-7-oxononanoate + Acyl-carrier protein + CO2 (R10124, EC 2.3.1.47). Catalysed by 8-amino-7-oxononanoate synthase: BFV63_06650.
Step 2: New starting compound: Pimeloyl-CoA => 8-Amino-7-oxononanoate. Pimeloyl-CoA + L-Alanine <=> 8-Amino-7-oxononanoate + CoA + CO2 (R03210, EC 2.3.1.47). Catalysed by 8-amino-7-oxononanoate synthase: BFV63_06650.
Step 3: 8-Amino-7-oxononanoate => 7,8-Diaminononanoate. S-Adenosyl-L-methionine + 8-Amino-7-oxononanoate <=> S-Adenosyl-4-methylthio-2-oxobutanoate + 7,8-Diaminononanoate (R03231, EC 2.6.1.62). Catalysed by adenosylmethionine---8-amino-7-oxononanoate aminotransferase: BFV63_06640.
Step 4: 7,8-Diaminononanoate => Dethiobiotin. ATP + 7,8-Diaminononanoate + CO2 <=> ADP + Orthophosphate + Dethiobiotin (R03182, EC 6.3.3.3). Catalysed by dethiobiotin synthetase: BFV63_06660, BFV63_10165.
Step 5: Dethiobiotin => Biotin. Dethiobiotin + Sulfur donor + 2 S-Adenosyl-L-methionine + 2 e- + 2 H+ <=> Biotin + 2 L-Methionine + 2 5'-Deoxyadenosine (R01078, EC 2.8.1.6). Catalysed by biotin synthase: BFV63_06645.

Further reactions:
- 8-Amino-7-(carboxyamino)nonanoate => Dethiobiotin. 8-Amino-7-(carboxyamino)nonanoate + ATP <=> Dethiobiotin + ADP + Orthophosphate (R12934, EC 6.3.3.3). Catalysed by dethiobiotin synthetase: BFV63_06660, BFV63_10165.
- Biotin => Biotinyl-5'-AMP. ATP + Biotin <=> Diphosphate + Biotinyl-5'-AMP (R01074, EC 6.3.4.15). Catalysed by BirA family transcriptional regulator, biotin operon repressor / biotin---[acetyl-CoA-carboxylase] ligase: BFV63_21085.
- Biotinyl-5'-AMP => Holo-[carboxylase]. Biotinyl-5'-AMP + Apo-[carboxylase] <=> AMP + Holo-[carboxylase] (R05145, EC 6.3.4.15). Catalysed by BirA family transcriptional regulator, biotin operon repressor / biotin---[acetyl-CoA-carboxylase] ligase: BFV63_21085.
- Biotin sulfoxide => Biotin. Biotin sulfoxide + NADPH + H+ <=> Biotin + NADP+ + H2O (R10127, EC 1.-.-.-). Catalysed by biotin/methionine sulfoxide reductase: BFV63_01130.

Modules complete in this genome:
- Biotin biosynthesis, pimeloyl-ACP/CoA => biotin (M00123)
- Pimeloyl-ACP biosynthesis, BioC-BioH pathway, malonyl-ACP => pimeloyl-ACP (M00572)
